Fatty acid biosynthesis - Mycobacterium tuberculosis CAS/NITR204
KEGG pathway mtuc00061
Organism: Mycobacterium tuberculosis CAS/NITR204 (Prokaryotes > Bacteria > Actinomycetota > Mycobacterium)
The steps and any description are KEGG's general ones. This genome's genes are matched to them by orthology.
Class: Metabolism > Lipid metabolism

## Reactions
* Acetoacetyl-[acp] <=> (3R)-3-Hydroxybutanoyl-[acyl-carrier protein]. (3R)-3-Hydroxybutanoyl-[acyl-carrier protein] + NADP+ <=> Acetoacetyl-[acp] + NADPH + H+ (R04533, EC 1.1.1.100). Catalysed by 3-oxoacyl-[acyl-carrier protein] reductase: fabG (J113_01705), fabG (J113_09405), J113_24900.
* 3-Oxohexanoyl-[acp] <=> (3R)-3-Hydroxyhexanoyl-[acyl-carrier protein]. (3R)-3-Hydroxyhexanoyl-[acyl-carrier protein] + NADP+ <=> 3-Oxohexanoyl-[acp] + NADPH + H+ (R04953, EC 1.1.1.100). Catalysed by 3-oxoacyl-[acyl-carrier protein] reductase: fabG, J113_24900.
* 3-Oxooctanoyl-[acp] <=> (3R)-3-Hydroxyoctanoyl-[acyl-carrier protein]. (3R)-3-Hydroxyoctanoyl-[acyl-carrier protein] + NADP+ <=> 3-Oxooctanoyl-[acp] + NADPH + H+ (R04536, EC 1.1.1.100). Catalysed by 3-oxoacyl-[acyl-carrier protein] reductase: fabG, J113_24900.
* 3-Oxodecanoyl-[acp] <=> (3R)-3-Hydroxydecanoyl-[acyl-carrier protein]. (3R)-3-Hydroxydecanoyl-[acyl-carrier protein] + NADP+ <=> 3-Oxodecanoyl-[acp] + NADPH (R04534, EC 1.1.1.100). Catalysed by 3-oxoacyl-[acyl-carrier protein] reductase: fabG, J113_24900.
* 3-Oxododecanoyl-[acp] <=> (3R)-3-Hydroxydodecanoyl-[acyl-carrier protein]. (3R)-3-Hydroxydodecanoyl-[acyl-carrier protein] + NADP+ <=> 3-Oxododecanoyl-[acp] + NADPH + H+ (R04964, EC 1.1.1.100). Catalysed by 3-oxoacyl-[acyl-carrier protein] reductase: fabG, J113_24900.
* 3-Oxotetradecanoyl-[acp] <=> (3R)-3-Hydroxytetradecanoyl-[acyl-carrier protein]. (3R)-3-Hydroxytetradecanoyl-[acyl-carrier protein] + NADP+ <=> 3-Oxotetradecanoyl-[acp] + NADPH + H+ (R04566, EC 1.1.1.100). Catalysed by 3-oxoacyl-[acyl-carrier protein] reductase: fabG, J113_24900.
* 3-Oxohexadecanoyl-[acp] <=> (3R)-3-Hydroxypalmitoyl-[acyl-carrier protein]. (3R)-3-Hydroxypalmitoyl-[acyl-carrier protein] + NADP+ <=> 3-Oxohexadecanoyl-[acp] + NADPH + H+ (R04543, EC 1.1.1.100). Catalysed by 3-oxoacyl-[acyl-carrier protein] reductase: fabG, J113_24900.
* Acetyl-CoA <=> Malonyl-CoA. ATP + Acetyl-CoA + HCO3- <=> ADP + Orthophosphate + Malonyl-CoA (R00742, EC 6.4.1.2). Catalysed by acetyl-CoA carboxylase biotin carboxyl carrier protein: J113_22455; acetyl-CoA/propionyl-CoA/long-chain acyl-CoA carboxylase, biotin carboxylase, biotin carboxyl carrier protein: J113_22935.
* Malonyl-CoA => Malonyl-[acyl-carrier protein]. Malonyl-CoA + Acyl-carrier protein <=> CoA + Malonyl-[acyl-carrier protein] (R01626, EC 2.3.1.39). Catalysed by [acyl-carrier-protein] S-malonyltransferase: J113_04640.
* Hexadecanoic acid => Palmitoyl-CoA. ATP + Hexadecanoic acid + CoA <=> AMP + Palmitoyl-CoA + Diphosphate (R01280, EC 6.2.1.3). Catalysed by long-chain-fatty-acid---CoA ligase: J113_15170.
* 3-Oxoacyl-[acyl-carrier protein] <=> (3R)-3-Hydroxyacyl-[acyl-carrier protein]. (3R)-3-Hydroxyacyl-[acyl-carrier protein] + NADP+ <=> 3-Oxoacyl-[acyl-carrier protein] + NADPH + H+ (R02767, EC 1.1.1.100). Catalysed by 3-oxoacyl-[acyl-carrier protein] reductase: fabG, J113_24900.
* 3-Oxostearoyl-[acp] <=> (3R)-3-Hydroxyoctadecanoyl-[acyl-carrier protein]. 3-Oxostearoyl-[acp] + NADPH + H+ <=> (3R)-3-Hydroxyoctadecanoyl-[acyl-carrier protein] + NADP+ (R07763, EC 1.1.1.100). Catalysed by 3-oxoacyl-[acyl-carrier protein] reductase: fabG, J113_24900.
* Octadecanoyl-[acyl-carrier protein] => Oleoyl-[acyl-carrier protein]. Octadecanoyl-[acyl-carrier protein] + 2 Reduced ferredoxin + Oxygen + 2 H+ <=> Oleoyl-[acyl-carrier protein] + 2 Oxidized ferredoxin + 2 H2O (R03370, EC 1.14.19.2). Catalysed by acyl-[acyl-carrier protein] desaturase: J113_05775; acyl-[acyl-carrier protein] desaturase: J113_07700.
* Hexadecanoyl-[acp] => Hexadecenoyl-[acyl-carrier protein]. Hexadecanoyl-[acp] + 2 Reduced ferredoxin + Oxygen + 2 H+ <=> Hexadecenoyl-[acyl-carrier protein] + 2 Oxidized ferredoxin + 2 H2O (R08161, EC 1.14.19.2). Catalysed by acyl-[acyl-carrier protein] desaturase: J113_05775; acyl-[acyl-carrier protein] desaturase: J113_07700.
* Long-chain fatty acid => Long-chain acyl-CoA. ATP + Long-chain fatty acid + CoA <=> AMP + Diphosphate + Long-chain acyl-CoA (R00390, EC 6.2.1.3). Catalysed by long-chain-fatty-acid---CoA ligase: J113_15170.

## Other genes on the map
* J113_09345: acyl carrier protein [K02078]
* acpP (J113_15630): acyl carrier protein [K02078]

## Modules complete in this genome
* beta-Oxidation, acyl-CoA synthesis (M00086)
